Redox Metabolism in an organism or community that the file does not name
Subsystem of SRR9221950.asm1 (Gibbons-Lab/2021_microbiome_course_data), a genome-scale metabolic model of an organism or community that the file does not name. It holds 4 reactions and 4 genes.
The model file names no subsystems; reactions are grouped by the subsystem or pathway that their identifiers have in BiGG, VMH, KEGG or MetaCyc, so a group may be only a fragment of its pathway.

- Formaldehyde + H2O + NAD+ → Formate + 2 H+ + NADH in the cytosol. Aldehyde dehydrogenase  formaldehyde  NAD (EC 1.2.1.46), encoded by k79_108_64.
- Ethanolamine + Reduced FMN + O2 → Acetaldehyde + FMN C17H19N4O9P + Nitrite + 6 H+ in the cytosol. Nitronate Monooxygenase, encoded by k79_143_121.
- Carboxymycobactin T (R=8 carbon, final carbon is carboxyl group) [cytosol] + Iron (Fe3+) [extracellular space] → Iron(III) chelated carboxymycobactin T (R=8 carbon, final carbon is carboxyl group) [cytosol]. CMCBTFL, encoded by k79_79_15 and k79_81_10.
- Iron(III) chelated carboxymycobactin T (R=8 carbon, final carbon is carboxyl group) → Carboxymycobactin T (R=8 carbon, final carbon is carboxyl group) + Iron (Fe3+) + H+ in the cytosol. CMCBTFU, encoded by k79_79_15 and k79_81_10.